Reactions with no subsystem in Saccharomyces cerevisiae S288C (part 75 of 132)
Subsystem of modelSCE_PH20 (edkerk/pcSecYeastSpecies), a genome-scale metabolic model of Saccharomyces cerevisiae S288C. It holds 21264 reactions and 874 genes.

reaction | equation | compartment | EC | gene rule | PMID
YEL042W_co_translation_TC_sec_SRC_complex: YEL042W signal peptide recognition | YEL042W_translocate_1 -> YEL042W_translocate_2 | cytoplasm | - | - | -
YEL042W_co_translation_TC_sec_SEC61C_complex: Biding of YEL042W-SRPC-SRC to the translocator SEC61C SRCPC and SRC dissociation | 2 H2O + 2 GTP + YEL042W_translocate_2 -> H+ + 2 phosphate + 2 GDP + YEL042W_translocate_3 | cytoplasm | - | - | -
YEL042W_co_translation_TC_sec_SSH1C_complex: Biding of YEL042W-SRPC-SRC to the translocator SEC61C alternative SRCPC and SRC dissociation | 2 H2O + 2 GTP + YEL042W_translocate_2 -> H+ + 2 phosphate + 2 GDP + YEL042W_translocate_3 | cytoplasm | - | - | -
YEL046C_folding_c: YEL046C folding into c | YEL046C_peptide -> YEL046C_folding | cytoplasm | - | - | -
YEL046C_misfold_c: YEL046C Misfolding | YEL046C_folding -> YEL046C_misfolding | cytoplasm | - | - | -
YEL046C_degradation_misfolding_c: YEL046C Misfolding | YEL046C_misfolding -> YEL046C_subunit | cytoplasm | - | - | -
r_YEL046C_subunit_degradation | 503 H2O + 503 ATP + YEL046C_subunit -> 503 H+ + 503 phosphate + 25 L-glutamate + 14 L-methionine + 36 L-alanine + 12 L-glutamine + 503 ADP + 22 L-aspartate + 27 L-glycine + 16 L-arginine + 15 L-asparagine + 24 L-serine + 7 L-cysteine + 12 L-histidine + 24 L-isoleucine + 17 L-proline + 21 L-threonine + 3 L-tryptophan + 17 L-tyrosine + 35 L-leucine + 23 L-lysine + 11 L-phenylalanine + 27 L-valine | cytoplasm | - | - | -
YEL047C_folding_c: YEL047C folding into c | YEL047C_peptide -> YEL047C_folding | cytoplasm | - | - | -
YEL047C_misfold_c: YEL047C Misfolding | YEL047C_folding -> YEL047C_misfolding | cytoplasm | - | - | -
YEL047C_degradation_misfolding_c: YEL047C Misfolding | YEL047C_misfolding -> YEL047C_subunit | cytoplasm | - | - | -
r_YEL047C_subunit_degradation | 611 H2O + 611 ATP + YEL047C_subunit -> 611 H+ + 611 phosphate + 31 L-glutamate + 10 L-methionine + 34 L-alanine + 16 L-glutamine + 611 ADP + 25 L-aspartate + 42 L-glycine + 17 L-arginine + 26 L-asparagine + 34 L-serine + 5 L-cysteine + 9 L-histidine + 25 L-isoleucine + 17 L-proline + 28 L-threonine + 2 L-tryptophan + 8 L-tyrosine + 52 L-leucine + 33 L-lysine + 17 L-phenylalanine + 40 L-valine | cytoplasm | - | - | -
YEL051W_Post_translation_PSTA_sec_RAC_complex | YEL051W_peptide -> YEL051W_translocate_1 | cytoplasm | - | - | -
YEL051W_Post_translation_PSTA_sec_Ssa1_Ydj1_Snl1_complex | H2O + ATP + YEL051W_translocate_1 -> H+ + phosphate + ADP + YEL051W_translocate_2 | cytoplasm | - | - | -
YEL051W_Post_translation_PSTA_sec_SEC61SEC63C_complex | YEL051W_translocate_2 -> YEL051W_translocate_3 | cytoplasm | - | - | -
YEL063C_Post_translation_PSTA_sec_RAC_complex | YEL063C_peptide -> YEL063C_translocate_1 | cytoplasm | - | - | -
YEL063C_Post_translation_PSTA_sec_Ssa1_Ydj1_Snl1_complex | H2O + ATP + YEL063C_translocate_1 -> H+ + phosphate + ADP + YEL063C_translocate_2 | cytoplasm | - | - | -
YEL063C_Post_translation_PSTA_sec_SEC61SEC63C_complex | YEL063C_translocate_2 -> YEL063C_translocate_3 | cytoplasm | - | - | -
YEL066W_folding_c: YEL066W folding into c | YEL066W_peptide -> YEL066W_folding | cytoplasm | - | - | -
YEL066W_misfold_c: YEL066W Misfolding | YEL066W_folding -> YEL066W_misfolding | cytoplasm | - | - | -
YEL066W_degradation_misfolding_c: YEL066W Misfolding | YEL066W_misfolding -> YEL066W_subunit | cytoplasm | - | - | -
r_YEL066W_subunit_degradation | 232 H2O + 232 ATP + YEL066W_subunit -> 232 H+ + 232 phosphate + 14 L-glutamate + 6 L-methionine + 14 L-alanine + 3 L-glutamine + 232 ADP + 10 L-aspartate + 9 L-glycine + 8 L-arginine + 8 L-asparagine + 5 L-serine + 5 L-histidine + 5 L-isoleucine + 10 L-proline + 15 L-threonine + 5 L-tryptophan + 11 L-tyrosine + 11 L-leucine + 16 L-lysine + 7 L-phenylalanine + 18 L-valine | cytoplasm | - | - | -
YEL069C_Post_translation_PSTA_sec_RAC_complex | YEL069C_peptide -> YEL069C_translocate_1 | cytoplasm | - | - | -
YEL069C_Post_translation_PSTA_sec_Ssa1_Ydj1_Snl1_complex | H2O + ATP + YEL069C_translocate_1 -> H+ + phosphate + ADP + YEL069C_translocate_2 | cytoplasm | - | - | -
YEL069C_Post_translation_PSTA_sec_SEC61SEC63C_complex | YEL069C_translocate_2 -> YEL069C_translocate_3 | cytoplasm | - | - | -
YEL070W_folding_c: YEL070W folding into c | YEL070W_peptide -> YEL070W_folding | cytoplasm | - | - | -
YEL070W_misfold_c: YEL070W Misfolding | YEL070W_folding -> YEL070W_misfolding | cytoplasm | - | - | -
YEL070W_degradation_misfolding_c: YEL070W Misfolding | YEL070W_misfolding -> YEL070W_subunit | cytoplasm | - | - | -
r_YEL070W_subunit_degradation | 652 H2O + 652 ATP + YEL070W_subunit -> 652 H+ + 652 phosphate + 33 L-glutamate + 21 L-methionine + 36 L-alanine + 11 L-glutamine + 652 ADP + 33 L-aspartate + 30 L-glycine + 20 L-arginine + 18 L-asparagine + 22 L-serine + 7 L-cysteine + 13 L-histidine + 27 L-isoleucine + 31 L-proline + 32 L-threonine + 6 L-tryptophan + 24 L-tyrosine + 47 L-leucine + 36 L-lysine + 14 L-phenylalanine + 42 L-valine | cytoplasm | - | - | -
YEL071W_folding_c: YEL071W folding into c | YEL071W_peptide -> YEL071W_folding | cytoplasm | - | - | -
YEL071W_misfold_c: YEL071W Misfolding | YEL071W_folding -> YEL071W_misfolding | cytoplasm | - | - | -
YEL071W_degradation_misfolding_c: YEL071W Misfolding | YEL071W_misfolding -> YEL071W_subunit | cytoplasm | - | - | -
r_YEL071W_subunit_degradation | 644 H2O + 644 ATP + YEL071W_subunit -> 644 H+ + 644 phosphate + 26 L-glutamate + 12 L-methionine + 34 L-alanine + 12 L-glutamine + 644 ADP + 35 L-aspartate + 36 L-glycine + 17 L-arginine + 32 L-asparagine + 34 L-serine + 6 L-cysteine + 14 L-histidine + 30 L-isoleucine + 20 L-proline + 20 L-threonine + 3 L-tryptophan + 19 L-tyrosine + 47 L-leucine + 40 L-lysine + 24 L-phenylalanine + 36 L-valine | cytoplasm | - | - | -
YER003C_folding_c: YER003C folding into c | YER003C_peptide -> YER003C_folding | cytoplasm | - | - | -
YER003C_misfold_c: YER003C Misfolding | YER003C_folding -> YER003C_misfolding | cytoplasm | - | - | -
YER003C_degradation_misfolding_c: YER003C Misfolding | YER003C_misfolding -> YER003C_subunit | cytoplasm | - | - | -
r_YER003C_subunit_degradation | 557 H2O + 557 ATP + YER003C_subunit -> 557 H+ + 557 phosphate + 31 L-glutamate + 11 L-methionine + 32 L-alanine + 19 L-glutamine + 557 ADP + 31 L-aspartate + 24 L-glycine + 15 L-arginine + 22 L-asparagine + 30 L-serine + 5 L-cysteine + 11 L-histidine + 26 L-isoleucine + 28 L-proline + 13 L-threonine + 2 L-tryptophan + 11 L-tyrosine + 36 L-leucine + 37 L-lysine + 25 L-phenylalanine + 21 L-valine | cytoplasm | - | - | -
YER005W_Post_translation_PSTA_sec_RAC_complex | YER005W_peptide -> YER005W_translocate_1 | cytoplasm | - | - | -
YER005W_Post_translation_PSTA_sec_Ssa1_Ydj1_Snl1_complex | H2O + ATP + YER005W_translocate_1 -> H+ + phosphate + ADP + YER005W_translocate_2 | cytoplasm | - | - | -
YER005W_Post_translation_PSTA_sec_SEC61SEC63C_complex | YER005W_translocate_2 -> YER005W_translocate_3 | cytoplasm | - | - | -
YER010C_folding_c: YER010C folding into c | YER010C_peptide -> YER010C_folding | cytoplasm | - | - | -
YER010C_misfold_c: YER010C Misfolding | YER010C_folding -> YER010C_misfolding | cytoplasm | - | - | -
YER010C_degradation_misfolding_c: YER010C Misfolding | YER010C_misfolding -> YER010C_subunit | cytoplasm | - | - | -
r_YER010C_subunit_degradation | 304 H2O + 304 ATP + YER010C_subunit -> 304 H+ + 304 phosphate + 6 L-glutamate + 4 L-methionine + 14 L-alanine + 12 L-glutamine + 304 ADP + 15 L-aspartate + 16 L-glycine + 9 L-arginine + 13 L-asparagine + 17 L-serine + 3 L-cysteine + 4 L-histidine + 21 L-isoleucine + 16 L-proline + 15 L-threonine + 10 L-tyrosine + 19 L-leucine + 12 L-lysine + 7 L-phenylalanine + 22 L-valine | cytoplasm | - | - | -
YER015W_folding_c: YER015W folding into c | YER015W_peptide -> YER015W_folding | cytoplasm | - | - | -
YER015W_misfold_c: YER015W Misfolding | YER015W_folding -> YER015W_misfolding | cytoplasm | - | - | -
YER015W_degradation_misfolding_c: YER015W Misfolding | YER015W_misfolding -> YER015W_subunit | cytoplasm | - | - | -
r_YER015W_subunit_degradation | 967 H2O + 967 ATP + YER015W_subunit -> 967 H+ + 967 phosphate + 45 L-glutamate + 13 L-methionine + 48 L-alanine + 17 L-glutamine + 967 ADP + 43 L-aspartate + 43 L-glycine + 35 L-arginine + 36 L-asparagine + 54 L-serine + 13 L-cysteine + 13 L-histidine + 51 L-isoleucine + 38 L-proline + 47 L-threonine + 5 L-tryptophan + 25 L-tyrosine + 78 L-leucine + 55 L-lysine + 42 L-phenylalanine + 44 L-valine | cytoplasm | - | - | -
YER019W_Post_translation_PSTA_sec_RAC_complex | YER019W_peptide -> YER019W_translocate_1 | cytoplasm | - | - | -
YER019W_Post_translation_PSTA_sec_Ssa1_Ydj1_Snl1_complex | H2O + ATP + YER019W_translocate_1 -> H+ + phosphate + ADP + YER019W_translocate_2 | cytoplasm | - | - | -
YER019W_Post_translation_PSTA_sec_SEC61SEC63C_complex | YER019W_translocate_2 -> YER019W_translocate_3 | cytoplasm | - | - | -
YER023W_folding_c: YER023W folding into c | YER023W_peptide -> YER023W_folding | cytoplasm | - | - | -
YER023W_misfold_c: YER023W Misfolding | YER023W_folding -> YER023W_misfolding | cytoplasm | - | - | -
YER023W_degradation_misfolding_c: YER023W Misfolding | YER023W_misfolding -> YER023W_subunit | cytoplasm | - | - | -
r_YER023W_subunit_degradation | 371 H2O + 371 ATP + YER023W_subunit -> 371 H+ + 371 phosphate + 23 L-glutamate + 10 L-methionine + 28 L-alanine + 11 L-glutamine + 371 ADP + 7 L-aspartate + 26 L-glycine + 2 L-arginine + 9 L-asparagine + 23 L-serine + 7 L-cysteine + 4 L-histidine + 13 L-isoleucine + 12 L-proline + 18 L-threonine + L-tryptophan + 9 L-tyrosine + 28 L-leucine + 22 L-lysine + 4 L-phenylalanine + 30 L-valine | cytoplasm | - | - | -
YER024W_folding_c: YER024W folding into c | YER024W_peptide -> YER024W_folding | cytoplasm | - | - | -
YER024W_misfold_c: YER024W Misfolding | YER024W_folding -> YER024W_misfolding | cytoplasm | - | - | -
YER024W_degradation_misfolding_c: YER024W Misfolding | YER024W_misfolding -> YER024W_subunit | cytoplasm | - | - | -
r_YER024W_subunit_degradation | 1199 H2O + 1199 ATP + YER024W_subunit -> 1199 H+ + 1199 phosphate + 49 L-glutamate + 15 L-methionine + 50 L-alanine + 35 L-glutamine + 1199 ADP + 75 L-aspartate + 50 L-glycine + 48 L-arginine + 51 L-asparagine + 94 L-serine + 9 L-cysteine + 27 L-histidine + 57 L-isoleucine + 39 L-proline + 62 L-threonine + 7 L-tryptophan + 25 L-tyrosine + 82 L-leucine + 58 L-lysine + 39 L-phenylalanine + 52 L-valine | cytoplasm | - | - | -
YER026C_Post_translation_PSTA_sec_RAC_complex | YER026C_peptide -> YER026C_translocate_1 | cytoplasm | - | - | -
YER026C_Post_translation_PSTA_sec_Ssa1_Ydj1_Snl1_complex | H2O + ATP + YER026C_translocate_1 -> H+ + phosphate + ADP + YER026C_translocate_2 | cytoplasm | - | - | -
YER026C_Post_translation_PSTA_sec_SEC61SEC63C_complex | YER026C_translocate_2 -> YER026C_translocate_3 | cytoplasm | - | - | -
YER043C_folding_c: YER043C folding into c | YER043C_peptide -> YER043C_folding | cytoplasm | - | - | -
YER043C_misfold_c: YER043C Misfolding | YER043C_folding -> YER043C_misfolding | cytoplasm | - | - | -
YER043C_degradation_misfolding_c: YER043C Misfolding | YER043C_misfolding -> YER043C_subunit | cytoplasm | - | - | -
r_YER043C_subunit_degradation | 583 H2O + 583 ATP + YER043C_subunit -> 583 H+ + 583 phosphate + 32 L-glutamate + 13 L-methionine + 45 L-alanine + 14 L-glutamine + 583 ADP + 23 L-aspartate + 37 L-glycine + 15 L-arginine + 18 L-asparagine + 22 L-serine + 11 L-cysteine + 16 L-histidine + 30 L-isoleucine + 13 L-proline + 21 L-threonine + 4 L-tryptophan + 12 L-tyrosine + 41 L-leucine + 29 L-lysine + 17 L-phenylalanine + 37 L-valine | cytoplasm | - | - | -
YER052C_folding_c: YER052C folding into c | YER052C_peptide -> YER052C_folding | cytoplasm | - | - | -
YER052C_misfold_c: YER052C Misfolding | YER052C_folding -> YER052C_misfolding | cytoplasm | - | - | -
YER052C_degradation_misfolding_c: YER052C Misfolding | YER052C_misfolding -> YER052C_subunit | cytoplasm | - | - | -
r_YER052C_subunit_degradation | 685 H2O + 685 ATP + YER052C_subunit -> 685 H+ + 685 phosphate + 33 L-glutamate + 10 L-methionine + 37 L-alanine + 18 L-glutamine + 685 ADP + 30 L-aspartate + 28 L-glycine + 19 L-arginine + 26 L-asparagine + 45 L-serine + 10 L-cysteine + 12 L-histidine + 41 L-isoleucine + 23 L-proline + 30 L-threonine + 2 L-tryptophan + 12 L-tyrosine + 49 L-leucine + 39 L-lysine + 21 L-phenylalanine + 43 L-valine | cytoplasm | - | - | -
YER055C_folding_c: YER055C folding into c | YER055C_peptide -> YER055C_folding | cytoplasm | - | - | -
YER055C_misfold_c: YER055C Misfolding | YER055C_folding -> YER055C_misfolding | cytoplasm | - | - | -
YER055C_degradation_misfolding_c: YER055C Misfolding | YER055C_misfolding -> YER055C_subunit | cytoplasm | - | - | -
r_YER055C_subunit_degradation | 386 H2O + 386 ATP + YER055C_subunit -> 386 H+ + 386 phosphate + 18 L-glutamate + 7 L-methionine + 22 L-alanine + 7 L-glutamine + 386 ADP + 20 L-aspartate + 20 L-glycine + 14 L-arginine + 8 L-asparagine + 24 L-serine + 5 L-cysteine + 2 L-histidine + 23 L-isoleucine + 11 L-proline + 19 L-threonine + L-tryptophan + 5 L-tyrosine + 30 L-leucine + 22 L-lysine + 10 L-phenylalanine + 30 L-valine | cytoplasm | - | - | -
YER056C_Post_translation_PSTA_sec_RAC_complex | YER056C_peptide -> YER056C_translocate_1 | cytoplasm | - | - | -
YER056C_Post_translation_PSTA_sec_Ssa1_Ydj1_Snl1_complex | H2O + ATP + YER056C_translocate_1 -> H+ + phosphate + ADP + YER056C_translocate_2 | cytoplasm | - | - | -
YER056C_Post_translation_PSTA_sec_SEC61SEC63C_complex | YER056C_translocate_2 -> YER056C_translocate_3 | cytoplasm | - | - | -
YER060W_Post_translation_PSTA_sec_RAC_complex | YER060W_peptide -> YER060W_translocate_1 | cytoplasm | - | - | -
YER060W_Post_translation_PSTA_sec_Ssa1_Ydj1_Snl1_complex | H2O + ATP + YER060W_translocate_1 -> H+ + phosphate + ADP + YER060W_translocate_2 | cytoplasm | - | - | -
YER060W_Post_translation_PSTA_sec_SEC61SEC63C_complex | YER060W_translocate_2 -> YER060W_translocate_3 | cytoplasm | - | - | -
YER060W_A_Post_translation_PSTA_sec_RAC_complex | YER060W_A_peptide -> YER060W_A_translocate_1 | cytoplasm | - | - | -
YER060W_A_Post_translation_PSTA_sec_Ssa1_Ydj1_Snl1_complex | H2O + ATP + YER060W_A_translocate_1 -> H+ + phosphate + ADP + YER060W_A_translocate_2 | cytoplasm | - | - | -
YER060W_A_Post_translation_PSTA_sec_SEC61SEC63C_complex | YER060W_A_translocate_2 -> YER060W_A_translocate_3 | cytoplasm | - | - | -
YER062C_folding_c: YER062C folding into c | YER062C_peptide -> YER062C_folding | cytoplasm | - | - | -
YER062C_misfold_c: YER062C Misfolding | YER062C_folding -> YER062C_misfolding | cytoplasm | - | - | -
YER062C_degradation_misfolding_c: YER062C Misfolding | YER062C_misfolding -> YER062C_subunit | cytoplasm | - | - | -
r_YER062C_subunit_degradation | 325 H2O + 325 ATP + YER062C_subunit -> 325 H+ + 325 phosphate + 17 L-glutamate + 3 L-methionine + 27 L-alanine + 5 L-glutamine + 325 ADP + 19 L-aspartate + 19 L-glycine + 7 L-arginine + 10 L-asparagine + 8 L-serine + 3 L-cysteine + 5 L-histidine + 19 L-isoleucine + 14 L-proline + 10 L-threonine + 5 L-tryptophan + 9 L-tyrosine + 16 L-leucine + 25 L-lysine + 14 L-phenylalanine + 16 L-valine | cytoplasm | - | - | -
YER065C_folding_c: YER065C folding into c | YER065C_peptide -> YER065C_folding | cytoplasm | - | - | -
YER065C_misfold_c: YER065C Misfolding | YER065C_folding -> YER065C_misfolding | cytoplasm | - | - | -
YER065C_degradation_misfolding_c: YER065C Misfolding | YER065C_misfolding -> YER065C_subunit | cytoplasm | - | - | -
r_YER065C_subunit_degradation | 724 H2O + 724 ATP + YER065C_subunit -> 724 H+ + 724 phosphate + 38 L-glutamate + 18 L-methionine + 57 L-alanine + 25 L-glutamine + 724 ADP + 38 L-aspartate + 36 L-glycine + 26 L-arginine + 19 L-asparagine + 34 L-serine + 6 L-cysteine + 17 L-histidine + 31 L-isoleucine + 22 L-proline + 30 L-threonine + 11 L-tryptophan + 15 L-tyrosine + 40 L-leucine + 40 L-lysine + 24 L-phenylalanine + 31 L-valine | cytoplasm | - | - | -
YER070W_Post_translation_PSTA_sec_RAC_complex | YER070W_peptide -> YER070W_translocate_1 | cytoplasm | - | - | -
YER070W_Post_translation_PSTA_sec_Ssa1_Ydj1_Snl1_complex | H2O + ATP + YER070W_translocate_1 -> H+ + phosphate + ADP + YER070W_translocate_2 | cytoplasm | - | - | -
YER070W_Post_translation_PSTA_sec_SEC61SEC63C_complex | YER070W_translocate_2 -> YER070W_translocate_3 | cytoplasm | - | - | -
YER081W_folding_c: YER081W folding into c | YER081W_peptide -> YER081W_folding | cytoplasm | - | - | -
YER081W_misfold_c: YER081W Misfolding | YER081W_folding -> YER081W_misfolding | cytoplasm | - | - | -
YER081W_degradation_misfolding_c: YER081W Misfolding | YER081W_misfolding -> YER081W_subunit | cytoplasm | - | - | -
r_YER081W_subunit_degradation | 609 H2O + 609 ATP + YER081W_subunit -> 609 H+ + 609 phosphate + 29 L-glutamate + 11 L-methionine + 36 L-alanine + 22 L-glutamine + 609 ADP + 20 L-aspartate + 29 L-glycine + 13 L-arginine + 31 L-asparagine + 44 L-serine + 5 L-cysteine + 11 L-histidine + 41 L-isoleucine + 17 L-proline + 29 L-threonine + 3 L-tryptophan + 14 L-tyrosine + 43 L-leucine + 23 L-lysine + 13 L-phenylalanine + 36 L-valine | cytoplasm | - | - | -
YER090W_folding_c: YER090W folding into c | YER090W_peptide -> YER090W_folding | cytoplasm | - | - | -
YER090W_misfold_c: YER090W Misfolding | YER090W_folding -> YER090W_misfolding | cytoplasm | - | - | -
YER090W_degradation_misfolding_c: YER090W Misfolding | YER090W_misfolding -> YER090W_subunit | cytoplasm | - | - | -
r_YER090W_subunit_degradation | 659 H2O + 659 ATP + YER090W_subunit -> 659 H+ + 659 phosphate + 32 L-glutamate + 12 L-methionine + 34 L-alanine + 21 L-glutamine + 659 ADP + 35 L-aspartate + 29 L-glycine + 25 L-arginine + 22 L-asparagine + 35 L-serine + 6 L-cysteine + 12 L-histidine + 40 L-isoleucine + 29 L-proline + 31 L-threonine + 2 L-tryptophan + 22 L-tyrosine + 45 L-leucine + 30 L-lysine + 15 L-phenylalanine + 31 L-valine | cytoplasm | - | - | -
YER091C_Post_translation_PSTA_sec_RAC_complex | YER091C_peptide -> YER091C_translocate_1 | cytoplasm | - | - | -
YER091C_Post_translation_PSTA_sec_Ssa1_Ydj1_Snl1_complex | H2O + ATP + YER091C_translocate_1 -> H+ + phosphate + ADP + YER091C_translocate_2 | cytoplasm | - | - | -
YER091C_Post_translation_PSTA_sec_SEC61SEC63C_complex | YER091C_translocate_2 -> YER091C_translocate_3 | cytoplasm | - | - | -
YER099C_folding_c: YER099C folding into c | YER099C_peptide -> YER099C_folding | cytoplasm | - | - | -
YER099C_misfold_c: YER099C Misfolding | YER099C_folding -> YER099C_misfolding | cytoplasm | - | - | -
YER099C_degradation_misfolding_c: YER099C Misfolding | YER099C_misfolding -> YER099C_subunit | cytoplasm | - | - | -
r_YER099C_subunit_degradation | 413 H2O + 413 ATP + YER099C_subunit -> 413 H+ + 413 phosphate + 15 L-glutamate + 8 L-methionine + 27 L-alanine + 8 L-glutamine + 413 ADP + 23 L-aspartate + 19 L-glycine + 15 L-arginine + 15 L-asparagine + 23 L-serine + 6 L-cysteine + 11 L-histidine + 29 L-isoleucine + 11 L-proline + 19 L-threonine + 8 L-tyrosine + 32 L-leucine + 17 L-lysine + 8 L-phenylalanine + 25 L-valine | cytoplasm | - | - | -
YER119C_co_translation_TC_sec_SRPC_complex: YER119C signal peptide recognition | YER119C_peptide -> YER119C_translocate_1 | cytoplasm | - | - | -
YER119C_co_translation_TC_sec_SRC_complex: YER119C signal peptide recognition | YER119C_translocate_1 -> YER119C_translocate_2 | cytoplasm | - | - | -
YER119C_co_translation_TC_sec_SEC61C_complex: Biding of YER119C-SRPC-SRC to the translocator SEC61C SRCPC and SRC dissociation | 2 H2O + 2 GTP + YER119C_translocate_2 -> H+ + 2 phosphate + 2 GDP + YER119C_translocate_3 | cytoplasm | - | - | -
YER119C_co_translation_TC_sec_SSH1C_complex: Biding of YER119C-SRPC-SRC to the translocator SEC61C alternative SRCPC and SRC dissociation | 2 H2O + 2 GTP + YER119C_translocate_2 -> H+ + 2 phosphate + 2 GDP + YER119C_translocate_3 | cytoplasm | - | - | -
YER175C_folding_c: YER175C folding into c | YER175C_peptide -> YER175C_folding | cytoplasm | - | - | -
YER175C_misfold_c: YER175C Misfolding | YER175C_folding -> YER175C_misfolding | cytoplasm | - | - | -
YER175C_degradation_misfolding_c: YER175C Misfolding | YER175C_misfolding -> YER175C_subunit | cytoplasm | - | - | -
r_YER175C_subunit_degradation | 388 H2O + 388 ATP + YER175C_subunit -> 388 H+ + 388 phosphate + 19 L-glutamate + 8 L-methionine + 16 L-alanine + 12 L-glutamine + 388 ADP + 28 L-aspartate + 14 L-glycine + 15 L-arginine + 7 L-asparagine + 24 L-serine + 3 L-cysteine + 7 L-histidine + 16 L-isoleucine + 15 L-proline + 14 L-threonine + 7 L-tryptophan + 14 L-tyrosine + 20 L-leucine + 27 L-lysine + 17 L-phenylalanine + 17 L-valine | cytoplasm | - | - | -
YFL011W_Post_translation_PSTA_sec_RAC_complex | YFL011W_peptide -> YFL011W_translocate_1 | cytoplasm | - | - | -
YFL011W_Post_translation_PSTA_sec_Ssa1_Ydj1_Snl1_complex | H2O + ATP + YFL011W_translocate_1 -> H+ + phosphate + ADP + YFL011W_translocate_2 | cytoplasm | - | - | -
YFL011W_Post_translation_PSTA_sec_SEC61SEC63C_complex | YFL011W_translocate_2 -> YFL011W_translocate_3 | cytoplasm | - | - | -
YFL018C_Post_translation_PSTA_sec_RAC_complex | YFL018C_peptide -> YFL018C_translocate_1 | cytoplasm | - | - | -
YFL018C_Post_translation_PSTA_sec_Ssa1_Ydj1_Snl1_complex | H2O + ATP + YFL018C_translocate_1 -> H+ + phosphate + ADP + YFL018C_translocate_2 | cytoplasm | - | - | -
YFL018C_Post_translation_PSTA_sec_SEC61SEC63C_complex | YFL018C_translocate_2 -> YFL018C_translocate_3 | cytoplasm | - | - | -
YFL022C_folding_c: YFL022C folding into c | YFL022C_peptide -> YFL022C_folding | cytoplasm | - | - | -
YFL022C_misfold_c: YFL022C Misfolding | YFL022C_folding -> YFL022C_misfolding | cytoplasm | - | - | -
YFL022C_degradation_misfolding_c: YFL022C Misfolding | YFL022C_misfolding -> YFL022C_subunit | cytoplasm | - | - | -
r_YFL022C_subunit_degradation | 653 H2O + 653 ATP + YFL022C_subunit -> 653 H+ + 653 phosphate + 38 L-glutamate + 15 L-methionine + 27 L-alanine + 25 L-glutamine + 653 ADP + 35 L-aspartate + 28 L-glycine + 19 L-arginine + 26 L-asparagine + 31 L-serine + L-cysteine + 12 L-histidine + 27 L-isoleucine + 20 L-proline + 30 L-threonine + 6 L-tryptophan + 15 L-tyrosine + 58 L-leucine + 41 L-lysine + 26 L-phenylalanine + 24 L-valine | cytoplasm | - | - | -
YFL045C_folding_c: YFL045C folding into c | YFL045C_peptide -> YFL045C_folding | cytoplasm | - | - | -
YFL045C_misfold_c: YFL045C Misfolding | YFL045C_folding -> YFL045C_misfolding | cytoplasm | - | - | -
YFL045C_degradation_misfolding_c: YFL045C Misfolding | YFL045C_misfolding -> YFL045C_subunit | cytoplasm | - | - | -
r_YFL045C_subunit_degradation | 330 H2O + 330 ATP + YFL045C_subunit -> 330 H+ + 330 phosphate + 25 L-glutamate + 4 L-methionine + 11 L-alanine + 7 L-glutamine + 330 ADP + 16 L-aspartate + 20 L-glycine + 13 L-arginine + 11 L-asparagine + 15 L-serine + 3 L-cysteine + 4 L-histidine + 14 L-isoleucine + 8 L-proline + 14 L-threonine + 2 L-tryptophan + 9 L-tyrosine + 25 L-leucine + 19 L-lysine + 20 L-phenylalanine + 15 L-valine | cytoplasm | - | - | -
YFL053W_folding_c: YFL053W folding into c | YFL053W_peptide -> YFL053W_folding | cytoplasm | - | - | -
YFL053W_misfold_c: YFL053W Misfolding | YFL053W_folding -> YFL053W_misfolding | cytoplasm | - | - | -
YFL053W_degradation_misfolding_c: YFL053W Misfolding | YFL053W_misfolding -> YFL053W_subunit | cytoplasm | - | - | -
r_YFL053W_subunit_degradation | 768 H2O + 768 ATP + YFL053W_subunit -> 768 H+ + 768 phosphate + 38 L-glutamate + 13 L-methionine + 73 L-alanine + 11 L-glutamine + 768 ADP + 33 L-aspartate + 66 L-glycine + 18 L-arginine + 18 L-asparagine + 41 L-serine + 2 L-cysteine + 12 L-histidine + 32 L-isoleucine + 25 L-proline + 32 L-threonine + 3 L-tryptophan + 22 L-tyrosine + 55 L-leucine + 41 L-lysine + 13 L-phenylalanine + 44 L-valine | cytoplasm | - | - | -
YFL054C_Post_translation_PSTA_sec_RAC_complex | YFL054C_peptide -> YFL054C_translocate_1 | cytoplasm | - | - | -
YFL054C_Post_translation_PSTA_sec_Ssa1_Ydj1_Snl1_complex | H2O + ATP + YFL054C_translocate_1 -> H+ + phosphate + ADP + YFL054C_translocate_2 | cytoplasm | - | - | -
YFL054C_Post_translation_PSTA_sec_SEC61SEC63C_complex | YFL054C_translocate_2 -> YFL054C_translocate_3 | cytoplasm | - | - | -
YFL055W_Post_translation_PSTA_sec_RAC_complex | YFL055W_peptide -> YFL055W_translocate_1 | cytoplasm | - | - | -
YFL055W_Post_translation_PSTA_sec_Ssa1_Ydj1_Snl1_complex | H2O + ATP + YFL055W_translocate_1 -> H+ + phosphate + ADP + YFL055W_translocate_2 | cytoplasm | - | - | -
YFL055W_Post_translation_PSTA_sec_SEC61SEC63C_complex | YFL055W_translocate_2 -> YFL055W_translocate_3 | cytoplasm | - | - | -
YFL058W_folding_c: YFL058W folding into c | YFL058W_peptide -> YFL058W_folding | cytoplasm | - | - | -
YFL058W_misfold_c: YFL058W Misfolding | YFL058W_folding -> YFL058W_misfolding | cytoplasm | - | - | -
YFL058W_degradation_misfolding_c: YFL058W Misfolding | YFL058W_misfolding -> YFL058W_subunit | cytoplasm | - | - | -
r_YFL058W_subunit_degradation | 442 H2O + 442 ATP + YFL058W_subunit -> 442 H+ + 442 phosphate + 23 L-glutamate + 10 L-methionine + 24 L-alanine + 14 L-glutamine + 442 ADP + 19 L-aspartate + 23 L-glycine + 11 L-arginine + 10 L-asparagine + 15 L-serine + 10 L-cysteine + 5 L-histidine + 21 L-isoleucine + 18 L-proline + 17 L-threonine + 4 L-tryptophan + 20 L-tyrosine + 33 L-leucine + 34 L-lysine + 13 L-phenylalanine + 17 L-valine | cytoplasm | - | - | -
YFL059W_folding_c: YFL059W folding into c | YFL059W_peptide -> YFL059W_folding | cytoplasm | - | - | -
YFL059W_misfold_c: YFL059W Misfolding | YFL059W_folding -> YFL059W_misfolding | cytoplasm | - | - | -
YFL059W_degradation_misfolding_c: YFL059W Misfolding | YFL059W_misfolding -> YFL059W_subunit | cytoplasm | - | - | -
r_YFL059W_subunit_degradation | 387 H2O + 387 ATP + YFL059W_subunit -> 387 H+ + 387 phosphate + 26 L-glutamate + 13 L-methionine + 34 L-alanine + 10 L-glutamine + 387 ADP + 15 L-aspartate + 26 L-glycine + 11 L-arginine + 7 L-asparagine + 16 L-serine + 5 L-cysteine + 6 L-histidine + 22 L-isoleucine + 11 L-proline + 14 L-threonine + 2 L-tryptophan + 3 L-tyrosine + 23 L-leucine + 22 L-lysine + 8 L-phenylalanine + 25 L-valine | cytoplasm | - | - | -
YFL060C_folding_c: YFL060C folding into c | YFL060C_peptide -> YFL060C_folding | cytoplasm | - | - | -
YFL060C_misfold_c: YFL060C Misfolding | YFL060C_folding -> YFL060C_misfolding | cytoplasm | - | - | -
YFL060C_degradation_misfolding_c: YFL060C Misfolding | YFL060C_misfolding -> YFL060C_subunit | cytoplasm | - | - | -
r_YFL060C_subunit_degradation | 288 H2O + 288 ATP + YFL060C_subunit -> 288 H+ + 288 phosphate + 14 L-glutamate + 4 L-methionine + 17 L-alanine + 10 L-glutamine + 288 ADP + 12 L-aspartate + 11 L-glycine + 9 L-arginine + 13 L-asparagine + 11 L-serine + 5 L-cysteine + 7 L-histidine + 16 L-isoleucine + 7 L-proline + 10 L-threonine + 2 L-tryptophan + 6 L-tyrosine + 20 L-leucine + 17 L-lysine + 13 L-phenylalanine + 19 L-valine | cytoplasm | - | - | -
YFL061W_folding_c: YFL061W folding into c | YFL061W_peptide -> YFL061W_folding | cytoplasm | - | - | -
YFL061W_misfold_c: YFL061W Misfolding | YFL061W_folding -> YFL061W_misfolding | cytoplasm | - | - | -
YFL061W_degradation_misfolding_c: YFL061W Misfolding | YFL061W_misfolding -> YFL061W_subunit | cytoplasm | - | - | -
r_YFL061W_subunit_degradation | 292 H2O + 292 ATP + YFL061W_subunit -> 292 H+ + 292 phosphate + 11 L-glutamate + 4 L-methionine + 18 L-alanine + 8 L-glutamine + 292 ADP + 14 L-aspartate + 12 L-glycine + 13 L-arginine + 12 L-asparagine + 13 L-serine + 3 L-cysteine + 6 L-histidine + 14 L-isoleucine + 11 L-proline + 20 L-threonine + 3 L-tryptophan + 9 L-tyrosine + 19 L-leucine + 7 L-lysine + 9 L-phenylalanine + 20 L-valine | cytoplasm | - | - | -
YFR015C_folding_c: YFR015C folding into c | YFR015C_peptide -> YFR015C_folding | cytoplasm | - | - | -
YFR015C_misfold_c: YFR015C Misfolding | YFR015C_folding -> YFR015C_misfolding | cytoplasm | - | - | -
YFR015C_degradation_misfolding_c: YFR015C Misfolding | YFR015C_misfolding -> YFR015C_subunit | cytoplasm | - | - | -
r_YFR015C_subunit_degradation | 920 H2O + 920 ATP + YFR015C_subunit -> 920 H+ + 920 phosphate + 48 L-glutamate + 14 L-methionine + 47 L-alanine + 18 L-glutamine + 920 ADP + 50 L-aspartate + 43 L-glycine + 39 L-arginine + 43 L-asparagine + 37 L-serine + 7 L-cysteine + 21 L-histidine + 34 L-isoleucine + 29 L-proline + 38 L-threonine + 8 L-tryptophan + 31 L-tyrosine + 72 L-leucine + 41 L-lysine + 34 L-phenylalanine + 55 L-valine | cytoplasm | - | - | -
YFR019W_Post_translation_PSTA_sec_RAC_complex | YFR019W_peptide -> YFR019W_translocate_1 | cytoplasm | - | - | -
YFR019W_Post_translation_PSTA_sec_Ssa1_Ydj1_Snl1_complex | H2O + ATP + YFR019W_translocate_1 -> H+ + phosphate + ADP + YFR019W_translocate_2 | cytoplasm | - | - | -
YFR019W_Post_translation_PSTA_sec_SEC61SEC63C_complex | YFR019W_translocate_2 -> YFR019W_translocate_3 | cytoplasm | - | - | -
YFR025C_folding_c: YFR025C folding into c | YFR025C_peptide -> YFR025C_folding | cytoplasm | - | - | -
YFR025C_misfold_c: YFR025C Misfolding | YFR025C_folding -> YFR025C_misfolding | cytoplasm | - | - | -
YFR025C_degradation_misfolding_c: YFR025C Misfolding | YFR025C_misfolding -> YFR025C_subunit | cytoplasm | - | - | -
r_YFR025C_subunit_degradation | 435 H2O + 435 ATP + YFR025C_subunit -> 435 H+ + 435 phosphate + 24 L-glutamate + 8 L-methionine + 13 L-alanine + 14 L-glutamine + 435 ADP + 21 L-aspartate + 14 L-glycine + 10 L-arginine + 21 L-asparagine + 25 L-serine + 8 L-cysteine + 16 L-histidine + 23 L-isoleucine + 15 L-proline + 11 L-threonine + 3 L-tryptophan + 16 L-tyrosine + 30 L-leucine + 21 L-lysine + 16 L-phenylalanine + 27 L-valine | cytoplasm | - | - | -
YFR030W_folding_c: YFR030W folding into c | YFR030W_peptide -> YFR030W_folding | cytoplasm | - | - | -
YFR030W_misfold_c: YFR030W Misfolding | YFR030W_folding -> YFR030W_misfolding | cytoplasm | - | - | -
YFR030W_degradation_misfolding_c: YFR030W Misfolding | YFR030W_misfolding -> YFR030W_subunit | cytoplasm | - | - | -
r_YFR030W_subunit_degradation | 1345 H2O + 1345 ATP + YFR030W_subunit -> 1345 H+ + 1345 phosphate + 77 L-glutamate + 6 L-methionine + 81 L-alanine + 29 L-glutamine + 1345 ADP + 58 L-aspartate + 55 L-glycine + 28 L-arginine + 52 L-asparagine + 94 L-serine + 2 L-cysteine + 15 L-histidine + 73 L-isoleucine + 50 L-proline + 49 L-threonine + 9 L-tryptophan + 38 L-tyrosine + 102 L-leucine + 77 L-lysine + 59 L-phenylalanine + 82 L-valine | cytoplasm | - | - | -
YFR044C_folding_c: YFR044C folding into c | YFR044C_peptide -> YFR044C_folding | cytoplasm | - | - | -
YFR044C_misfold_c: YFR044C Misfolding | YFR044C_folding -> YFR044C_misfolding | cytoplasm | - | - | -
YFR044C_degradation_misfolding_c: YFR044C Misfolding | YFR044C_misfolding -> YFR044C_subunit | cytoplasm | - | - | -
r_YFR044C_subunit_degradation | 625 H2O + 625 ATP + YFR044C_subunit -> 625 H+ + 625 phosphate + 27 L-glutamate + 13 L-methionine + 29 L-alanine + 16 L-glutamine + 625 ADP + 35 L-aspartate + 38 L-glycine + 11 L-arginine + 14 L-asparagine + 44 L-serine + 5 L-cysteine + 9 L-histidine + 30 L-isoleucine + 26 L-proline + 25 L-threonine + 5 L-tryptophan + 15 L-tyrosine + 44 L-leucine + 40 L-lysine + 23 L-phenylalanine + 33 L-valine | cytoplasm | - | - | -
YFR047C_folding_c: YFR047C folding into c | YFR047C_peptide -> YFR047C_folding | cytoplasm | - | - | -
YFR047C_misfold_c: YFR047C Misfolding | YFR047C_folding -> YFR047C_misfolding | cytoplasm | - | - | -
YFR047C_degradation_misfolding_c: YFR047C Misfolding | YFR047C_misfolding -> YFR047C_subunit | cytoplasm | - | - | -
r_YFR047C_subunit_degradation | 383 H2O + 383 ATP + YFR047C_subunit -> 383 H+ + 383 phosphate + 19 L-glutamate + 8 L-methionine + 22 L-alanine + 7 L-glutamine + 383 ADP + 18 L-aspartate + 25 L-glycine + 9 L-arginine + 15 L-asparagine + 23 L-serine + 9 L-cysteine + 7 L-histidine + 17 L-isoleucine + 8 L-proline + 15 L-threonine + 5 L-tryptophan + 8 L-tyrosine + 31 L-leucine + 21 L-lysine + 10 L-phenylalanine + 19 L-valine | cytoplasm | - | - | -
YFR053C_folding_c: YFR053C folding into c | YFR053C_peptide -> YFR053C_folding | cytoplasm | - | - | -
YFR053C_misfold_c: YFR053C Misfolding | YFR053C_folding -> YFR053C_misfolding | cytoplasm | - | - | -
YFR053C_degradation_misfolding_c: YFR053C Misfolding | YFR053C_misfolding -> YFR053C_subunit | cytoplasm | - | - | -
r_YFR053C_subunit_degradation | 630 H2O + 630 ATP + YFR053C_subunit -> 630 H+ + 630 phosphate + 35 L-glutamate + 14 L-methionine + 32 L-alanine + 15 L-glutamine + 630 ADP + 36 L-aspartate + 42 L-glycine + 18 L-arginine + 18 L-asparagine + 24 L-serine + 4 L-cysteine + 9 L-histidine + 33 L-isoleucine + 25 L-proline + 29 L-threonine + 4 L-tryptophan + 16 L-tyrosine + 48 L-leucine + 39 L-lysine + 17 L-phenylalanine + 28 L-valine | cytoplasm | - | - | -
YFR055W_folding_c: YFR055W folding into c | YFR055W_peptide -> YFR055W_folding | cytoplasm | - | - | -
YFR055W_misfold_c: YFR055W Misfolding | YFR055W_folding -> YFR055W_misfolding | cytoplasm | - | - | -
YFR055W_degradation_misfolding_c: YFR055W Misfolding | YFR055W_misfolding -> YFR055W_subunit | cytoplasm | - | - | -
r_YFR055W_subunit_degradation | 442 H2O + 442 ATP + YFR055W_subunit -> 442 H+ + 442 phosphate + 20 L-glutamate + 10 L-methionine + 25 L-alanine + 6 L-glutamine + 442 ADP + 21 L-aspartate + 36 L-glycine + 13 L-arginine + 9 L-asparagine + 24 L-serine + 4 L-cysteine + 9 L-histidine + 18 L-isoleucine + 14 L-proline + 22 L-threonine + 6 L-tryptophan + 9 L-tyrosine + 44 L-leucine + 21 L-lysine + 11 L-phenylalanine + 19 L-valine | cytoplasm | - | - | -
YGL001C_Post_translation_PSTA_sec_RAC_complex | YGL001C_peptide -> YGL001C_translocate_1 | cytoplasm | - | - | -
YGL001C_Post_translation_PSTA_sec_Ssa1_Ydj1_Snl1_complex | H2O + ATP + YGL001C_translocate_1 -> H+ + phosphate + ADP + YGL001C_translocate_2 | cytoplasm | - | - | -
YGL001C_Post_translation_PSTA_sec_SEC61SEC63C_complex | YGL001C_translocate_2 -> YGL001C_translocate_3 | cytoplasm | - | - | -
YGL006W_Post_translation_PSTA_sec_RAC_complex | YGL006W_peptide -> YGL006W_translocate_1 | cytoplasm | - | - | -
YGL006W_Post_translation_PSTA_sec_Ssa1_Ydj1_Snl1_complex | H2O + ATP + YGL006W_translocate_1 -> H+ + phosphate + ADP + YGL006W_translocate_2 | cytoplasm | - | - | -
YGL006W_Post_translation_PSTA_sec_SEC61SEC63C_complex | YGL006W_translocate_2 -> YGL006W_translocate_3 | cytoplasm | - | - | -
YGL008C_Post_translation_PSTA_sec_RAC_complex | YGL008C_peptide -> YGL008C_translocate_1 | cytoplasm | - | - | -
YGL008C_Post_translation_PSTA_sec_Ssa1_Ydj1_Snl1_complex | H2O + ATP + YGL008C_translocate_1 -> H+ + phosphate + ADP + YGL008C_translocate_2 | cytoplasm | - | - | -
YGL008C_Post_translation_PSTA_sec_SEC61SEC63C_complex | YGL008C_translocate_2 -> YGL008C_translocate_3 | cytoplasm | - | - | -
YGL009C_folding_c: YGL009C folding into c | YGL009C_peptide -> YGL009C_folding | cytoplasm | - | - | -
YGL009C_misfold_c: YGL009C Misfolding | YGL009C_folding -> YGL009C_misfolding | cytoplasm | - | - | -
YGL009C_degradation_misfolding_c: YGL009C Misfolding | YGL009C_misfolding -> YGL009C_subunit | cytoplasm | - | - | -
r_YGL009C_subunit_degradation | 1012 H2O + 1012 ATP + YGL009C_subunit -> 1012 H+ + 1012 phosphate + 55 L-glutamate + 16 L-methionine + 61 L-alanine + 26 L-glutamine + 1012 ADP + 55 L-aspartate + 63 L-glycine + 33 L-arginine + 29 L-asparagine + 47 L-serine + 11 L-cysteine + 17 L-histidine + 55 L-isoleucine + 40 L-proline + 48 L-threonine + 8 L-tryptophan + 17 L-tyrosine + 58 L-leucine + 60 L-lysine + 33 L-phenylalanine + 48 L-valine | cytoplasm | - | - | -
YGL012W_Post_translation_PSTA_sec_RAC_complex | YGL012W_peptide -> YGL012W_translocate_1 | cytoplasm | - | - | -
YGL012W_Post_translation_PSTA_sec_Ssa1_Ydj1_Snl1_complex | H2O + ATP + YGL012W_translocate_1 -> H+ + phosphate + ADP + YGL012W_translocate_2 | cytoplasm | - | - | -
YGL012W_Post_translation_PSTA_sec_SEC61SEC63C_complex | YGL012W_translocate_2 -> YGL012W_translocate_3 | cytoplasm | - | - | -
YGL017W_folding_c: YGL017W folding into c | YGL017W_peptide -> YGL017W_folding | cytoplasm | - | - | -
YGL017W_misfold_c: YGL017W Misfolding | YGL017W_folding -> YGL017W_misfolding | cytoplasm | - | - | -
YGL017W_degradation_misfolding_c: YGL017W Misfolding | YGL017W_misfolding -> YGL017W_subunit | cytoplasm | - | - | -
r_YGL017W_subunit_degradation | 653 H2O + 653 ATP + YGL017W_subunit -> 653 H+ + 653 phosphate + 42 L-glutamate + 18 L-methionine + 25 L-alanine + 12 L-glutamine + 653 ADP + 25 L-aspartate + 33 L-glycine + 21 L-arginine + 25 L-asparagine + 29 L-serine + 15 L-cysteine + 12 L-histidine + 32 L-isoleucine + 25 L-proline + 21 L-threonine + 7 L-tryptophan + 32 L-tyrosine + 42 L-leucine + 38 L-lysine + 22 L-phenylalanine + 28 L-valine | cytoplasm | - | - | -
YGL022W_co_translation_TC_sec_SRPC_complex: YGL022W signal peptide recognition | YGL022W_peptide -> YGL022W_translocate_1 | cytoplasm | - | - | -
YGL022W_co_translation_TC_sec_SRC_complex: YGL022W signal peptide recognition | YGL022W_translocate_1 -> YGL022W_translocate_2 | cytoplasm | - | - | -
YGL022W_co_translation_TC_sec_SEC61C_complex: Biding of YGL022W-SRPC-SRC to the translocator SEC61C SRCPC and SRC dissociation | 2 H2O + 2 GTP + YGL022W_translocate_2 -> H+ + 2 phosphate + 2 GDP + YGL022W_translocate_3 | cytoplasm | - | - | -
YGL022W_co_translation_TC_sec_SSH1C_complex: Biding of YGL022W-SRPC-SRC to the translocator SEC61C alternative SRCPC and SRC dissociation | 2 H2O + 2 GTP + YGL022W_translocate_2 -> H+ + 2 phosphate + 2 GDP + YGL022W_translocate_3 | cytoplasm | - | - | -
YGL027C_co_translation_TC_sec_SRPC_complex: YGL027C signal peptide recognition | YGL027C_peptide -> YGL027C_translocate_1 | cytoplasm | - | - | -
YGL027C_co_translation_TC_sec_SRC_complex: YGL027C signal peptide recognition | YGL027C_translocate_1 -> YGL027C_translocate_2 | cytoplasm | - | - | -
YGL027C_co_translation_TC_sec_SEC61C_complex: Biding of YGL027C-SRPC-SRC to the translocator SEC61C SRCPC and SRC dissociation | 2 H2O + 2 GTP + YGL027C_translocate_2 -> H+ + 2 phosphate + 2 GDP + YGL027C_translocate_3 | cytoplasm | - | - | -